Glutamate metabolism in Klebsiella oxytoca 11492 1
Subsystem of AGORA2 Klebsiella oxytoca 11492 1, a genome-scale metabolic model of Klebsiella oxytoca 11492 1, version 2.01. It holds 11 reactions and 17 genes.
Reactions are grouped by the subsystem they have in other AGORA2 strains.

- D-Glutamate <=> L-glutamate in the cytoplasm. glutamate racemase (EC 5.1.1.3), encoded by 1134455.3.4812.peg. MetaNetX MNXR31606.
- 4-Aminobutanoate + 2-Oxoglutarate <=> L-glutamate + Succinic semialdehyde in the cytoplasm. 4-aminobutyrate transaminase (EC 2.6.1.19), encoded by O3W_RS0102370. MetaNetX MNXR30569.
- 2-Oxoglutarate + L-alanine <=> L-glutamate + Pyruvate in the cytoplasm. L-Alanine Transaminase (EC 2.6.1.2), encoded by 1134455.3.2168.peg. Rhea 19456; KEGG R00258; MetaNetX MNXR95698.
- ATP + L-glutamate + Ammonium => ADP + L-glutamine + H+ + phosphate in the cytoplasm. Glutamine Synthetase (EC 6.3.1.2), encoded by 1134455.3.4627_18.peg. Rhea 16172; KEGG R00253; MetaNetX MNXR100024.
- L-glutamine + H2O => L-glutamate + Ammonium in the cytoplasm. glutaminase (EC 1.4.1.13, 1.4.7.1, 3.5.1.2, 3.5.1.38, 4.3.3.6, 6.3.4.2, 6.3.5.2, 6.3.5.4, 6.3.5.5), encoded by 1134455.3.1251.peg or 1134455.3.2883.peg. Rhea 15892; KEGG R00256; MetaNetX MNXR100030.
- L-glutamate + H2O + NAD+ => 2-Oxoglutarate + H+ + NADH + Ammonium in the cytoplasm. glutamate dehydrogenase (NAD) (EC 1.4.1.4), encoded by 1134455.3.1086.peg. MetaNetX MNXR82979.
- L-glutamate + H2O + NADP+ <=> 2-Oxoglutarate + H+ + NADPH + Ammonium in the cytoplasm. glutamate dehydrogenase (NADP) (EC 1.4.1.4), encoded by 1134455.3.1086.peg or 1134455.3.2427_8.peg. MetaNetX MNXR82980.
- 2 L-glutamate + NADP+ <=> 2-Oxoglutarate + L-glutamine + H+ + NADPH in the cytoplasm. L-Glutamate:NADP+ oxidoreductase (transaminating) (EC 1.4.1.13), encoded by O3W_RS0126500 and (O3W_RS0126495 or O3W_RS0115620 or O3W_RS0123095). MetaNetX MNXR31609.
- 2-Oxoglutarate + L-glutamine + H+ + NADH => 2 L-glutamate + NAD+ in the cytoplasm. glutamate synthase (NADH2) (EC 1.4.1.13), encoded by 1134455.3.3068_2.peg or 1134455.3.4490_2.peg or 1134455.3.5139_2.peg or 1134455.3.5140_1.peg. MetaNetX MNXR31608.
- 1-Pyrroline-5-carboxylate + 2 H2O + NAD+ => L-glutamate + H+ + NADH in the cytoplasm. 1-pyrroline-5-carboxylate dehydrogenase (EC 1.5.1.12), encoded by O3W_RS0100505. MetaNetX MNXR69619.
- L-Glutamate 5-semialdehyde + H2O + NAD+ => L-glutamate + 2 H+ + NADH in the cytoplasm. 1-pyrroline-5-carboxylate dehydrogenase (EC 1.5.1.12), encoded by O3W_RS0100505. MetaNetX MNXR32297.